AGORA2 Enterococcus faecalis ERV63: Starch and sucrose metabolism
Organism: Enterococcus faecalis ERV63
13 reactions and 19 genes.

reaction | equation | compartment | EC | gene rule | PMID
1,4-beta-D-Glucan glucohydrolase | cellobiose + H2O -> 2 D-glucose | cytosol | 3.2.1.21 | HMPREF1336_RS08380 or HMPREF1336_RS09830 or WP_010715114.1 or HMPREF1336_RS09805 or HMPREF1336_RS19155 | -
D Glucose 1 phosphate D glucose 1 phosphate 6 phosphotransferase | 2 D-Glucose 1-phosphate + H+ <-> Alpha-D-Glucose 1,6-bisphosphate + D-glucose | cytosol | - | WP_002383566.1 or WP_002383690.1 | -
beta-glucosidase (methyl-alpha-D-glucoside) | H2O + alpha-Methyl-D-glucoside <-> D-glucose + methanol | cytosol | 3.2.1.21 | WP_010715114.1 or HMPREF1336_RS09805 or HMPREF1336_RS09830 or HMPREF1336_RS08380 or HMPREF1336_RS19155 | -
beta-glucosidase | H2O + beta-Methylglucoside <-> D-glucose + methanol | cytosol | 3.2.1.21 | HMPREF1336_RS19155 or HMPREF1336_RS08380 or HMPREF1336_RS09830 or WP_010715114.1 or HMPREF1336_RS09805 | -
Maltose phosphorylase | Maltose + phosphate <-> beta D-Glucose 1-phosphate + D-glucose | cytosol | 2.4.1.8 | unknown gene and (WP_010715073.1 or HMPREF1336_RS18840) | -
alpha,alpha-Trehalose:orthophosphate beta-D-glucosyltransferase | phosphate + Trehalose <-> beta D-Glucose 1-phosphate + D-glucose | cytosol | 2.4.1.64 | (WP_010715073.1 or HMPREF1336_RS18840) and unknown gene | -
Sucrose:sucrose 1F-beta-D-fructosyltransferase | 2 Sucrose <-> 1F-beta-D-Fructosylsucrose + D-glucose | cytosol | - | WP_002356538.1 or HMPREF1336_RS18405 | -
beta-fructofuranosidase | H2O + Sucrose 6-phosphate -> D-Fructose + D-Glucose 6-phosphate | cytosol | 3.2.1.26 | - | -
trehalose 6-phosphate:phosphate b-D-glucosyltransferase | phosphate + alpha,alpha-Trehalose 6-phosphate <-> D-Glucose 1-phosphate + D-Glucose 6-phosphate | cytosol | 2.4.1.216 | HMPREF1336_RS14590 | -
3 phospho D glyceroyl phosphate alpha D glucose 1 phosphate 6 phosphotransferase | 3-Phospho-D-glyceroyl phosphate + D-Glucose 1-phosphate -> 3-Phospho-D-glycerate + Alpha-D-Glucose 1,6-bisphosphate | cytosol | - | HMPREF1336_RS19285 | -
Alpha-Glucosidase | H2O + Maltose -> 2 D-glucose | cytosol | 3.2.1.20 | HMPREF1336_RS09265 or HMPREF1336_RS10910 | -
maltose-6-phosphate hydrolase | H2O + Maltose 6-phosphate -> D-Glucose 6-phosphate + D-glucose | cytosol | 3.2.1.122 | - | -
maltose O-acetyltransferase | Acetyl-CoA + Maltose <-> Acetyl-maltose + CoA | cytosol | 2.3.1.79 | HMPREF1336_RS15545 or HMPREF1336_RS04275 or WP_002383873.1 or HMPREF1336_RS16260 | -

Genes: HMPREF1336_RS08380, HMPREF1336_RS09830, WP_010715114.1, HMPREF1336_RS09805, HMPREF1336_RS19155, HMPREF1336_RS19285, WP_002383566.1, WP_002383690.1, HMPREF1336_RS09265, HMPREF1336_RS10910, HMPREF1336_RS15545, HMPREF1336_RS04275, WP_002383873.1, HMPREF1336_RS16260, WP_010715073.1, HMPREF1336_RS18840, WP_002356538.1, HMPREF1336_RS18405, HMPREF1336_RS14590